One subsystem of 1321940.5 (emmamglass/Bacterial_Pathogens_GENRE_Database), a genome-scale metabolic model of Helicobacter pylori UM066: 4 reactions and 5 genes.
The model file names no subsystems; reactions are grouped by the subsystem or pathway that their identifiers have in BiGG, VMH, KEGG or MetaCyc, so a group may be only a fragment of its pathway.
Gene identifiers with a prefix, such as vei:Veis_0353, appear to be sequence matches in KEGG and can belong to other species.

1. Acylamide aminohydrolase, EC 3.5.1.4
   Benzamide + H2O → Benzoate + NH3  (cytosol)
   Genes: vei:Veis_0353 or hpyu:K751_05970

2. vanillin:NAD oxidoreductase, EC 1.2.1.67
   Vanillin + H2O + NAD ⇌ Vanillate + NADH + 2 H+  (cytosol)
   Genes: phr:C6569_00880

3. 4-Hydroxybenzoate Carboxy-Lyase (Phenol-Forming), EC 4.1.1.61
   4-Hydroxybenzoate + H+ → Phenol + CO2  (cytosol)
   Genes: hpd:KHP_1327

4. Benzoyl phosphate phosphohydrolase, EC 3.6.1.7
   Benzoyl phosphate + H2O → Phosphate + H+ + Benzoate  (cytosol)
   Genes: cma:Cmaq_1977

Genes: vei:Veis_0353, hpyu:K751_05970, phr:C6569_00880, hpd:KHP_1327, cma:Cmaq_1977

Subsystem: Aminobenzoate degradation